azospira_genomic (mishakula-group/community_sampling): glucosinolate biosynthesis from tyrosine
Organism: an organism or community that the file does not name
5 reactions and 7 genes.
The model file names no subsystems; reactions are grouped by the subsystem or pathway that their identifiers have in BiGG, VMH, KEGG or MetaCyc, so a group may be only a fragment of its pathway.

1. L-Cysteine hydrogen-sulfide-lyase (deaminating; pyruvate-forming), EC 4.4.1.13, 4.4.1.6, 4.4.1.8
   H2O0 [oryzae_c] + L-Cysteine0 [oryzae_c] + 0.01 oryzae_CYSDS_oryzae_c upper bound [fraction_reaction] → H+0 [oryzae_c] + Pyruvate0 [oryzae_c] + NH30 [oryzae_c] + H2S0 [oryzae_c]
   Genes: oryzae_NC_016616_1_2159403_2158144 or oryzae_NC_016616_1_2161936_2160773 or oryzae_NC_016616_1_2389795_2388530 or oryzae_NC_016616_1_3231349_3232611 or oryzae_NC_016616_1_3419943_3418756 or oryzae_NC_016616_1_435874_434825

2. L-Cystine L-Cysteine-lyase (deaminating), EC 4.4.1.13, 4.4.1.6, 4.4.1.8
   H2O0 [oryzae_c] + L-Cystine0 [oryzae_c] + 0.01 oryzae_CTINBL_oryzae_c upper bound [fraction_reaction] ⇌ Pyruvate0 [oryzae_c] + NH30 [oryzae_c] + Thiocysteine0 [oryzae_c] + 0.01 oryzae_CTINBL_oryzae_c lower bound [fraction_reaction]
   Genes: oryzae_NC_016616_1_2159403_2158144 or oryzae_NC_016616_1_2161936_2160773 or oryzae_NC_016616_1_2389795_2388530 or oryzae_NC_016616_1_3231349_3232611 or oryzae_NC_016616_1_3419943_3418756 or oryzae_NC_016616_1_435874_434825

3. Cystathionine L-homocysteine-lyase (deaminating), EC 4.4.1.13, 4.4.1.6, 4.4.1.8
   H2O0 [oryzae_c] + Cystathionine0 [oryzae_c] + 0.01 oryzae_rxn00950_oryzae_c0_oryzae_c upper bound [fraction_reaction] → Pyruvate0 [oryzae_c] + NH30 [oryzae_c] + Homocysteine0 [oryzae_c]
   Genes: oryzae_NC_016616_1_2159403_2158144 or oryzae_NC_016616_1_2161936_2160773 or oryzae_NC_016616_1_2389792_2388530 or oryzae_NC_016616_1_3231349_3232611 or oryzae_NC_016616_1_3419943_3418756 or oryzae_NC_016616_1_435874_434825

4. Selenocystathionine L-homocysteine-lyase (deaminating), EC 4.4.1.13, 4.4.1.6, 4.4.1.8
   H2O0 [oryzae_c] + Selenocystathionine0 [oryzae_c] + 0.01 oryzae_SELCYSTL_oryzae_c upper bound [fraction_reaction] → Pyruvate0 [oryzae_c] + NH30 [oryzae_c] + Selenohomocysteine0 [oryzae_c]
   Genes: oryzae_NC_016616_1_2159403_2158144 or oryzae_NC_016616_1_2161936_2160773 or oryzae_NC_016616_1_2389792_2388530 or oryzae_NC_016616_1_3231349_3232611 or oryzae_NC_016616_1_3419943_3418756 or oryzae_NC_016616_1_435874_434825

5. L-cystathionine L-homocysteine-lyase (deaminating; pyruvate-forming), EC 4.4.1.13, 4.4.1.6, 4.4.1.8
   H2O0 [oryzae_c] + L-Cystathionine0 [oryzae_c] + 0.01 oryzae_rxn15166_oryzae_c0_oryzae_c upper bound [fraction_reaction] → Pyruvate0 [oryzae_c] + NH30 [oryzae_c] + Homocysteine0 [oryzae_c]
   Genes: oryzae_NC_016616_1_2159403_2158144 or oryzae_NC_016616_1_2161936_2160773 or oryzae_NC_016616_1_2389792_2388530 or oryzae_NC_016616_1_3231349_3232611 or oryzae_NC_016616_1_3419943_3418756 or oryzae_NC_016616_1_435874_434825